Organism: Rattus norvegicus
Category: Metabolic

Summary:
A triglyceride (TG, triacylglycerol, TAG, or triacylglyceride) is an ester derived from glycerol and three fatty acids. Triglycerides are the main constituents of body fat in humans and other animals, as well as vegetable fat. They are also present in the blood to enable the bidirectional transference of adipose fat and blood glucose from the liver, and are a major component of human skin oils (Wikipedia). De novo biosynthesis of triglycerides is also known as the phosphatidic acid pathway, and it is mainly associated with the liver and adipose tissue. All membrane-localized enzymes are coloured dark green in the image. First, dihydroxyacetone phosphate (or glycerone phosphate) from glycolysis is used by the cytosolic enzyme glycerol-3-phosphate dehydrogenase [NAD(+)] to synthesize sn-glycerol 3-phosphate. Second, the mitochondrial outer membrane enzyme glycerol-3-phosphate acyltransferase esterifies an acyl-group to the sn-1 position of sn-glycerol 3-phosphate to form 1-acyl-sn-glycerol 3-phosphate (lysophosphatidic acid or LPA). The next three steps are localized to the endoplasmic reticulum membrane. The enzyme 1-acyl-sn-glycerol-3-phosphate acyltransferase converts LPA into phosphatidic acid (1,2-diacyl-sn-glycerol 3-phosphate) by esterifying an acyl-group to the sn-2 position of the glycerol backbone. Next, magnesium-dependent phosphatidate phosphatase catalyzes the conversion of phosphatidic acid into diacylglycerol. Last, the enzyme diacylglycerol O-acyltransferase synthesizes triacylglycerol from diacylglycerol and a fatty acyl-CoA.

Proteins:
Glycerol-3-phosphate dehydrogenase [NAD(+)] (Gpd1l, D3ZAP9); Glycerol-3-phosphate acyltransferase 2, mitochondrial (Gpat2, D3ZI76); 1-acylglycerol-3-phosphate O-acyltransferase 1; Lipin 2; Diacylglycerol O-acyltransferase 1 (Dgat1, Q9ERM3)

Metabolites:
Coenzyme A; DG(10:0/i-14:0/0:0); Decanoyl-CoA; Dihydroxyacetone phosphate; Glycerol 3-phosphate; Hydrogen Ion; Isoheneicosanoyl-CoA; Isotetradecanoyl-CoA; LPA(10:0/0:0); NAD; NADH; PA(10:0/i-14:0); Phosphate; TG(10:0/i-14:0/i-21:0); Water

Steps:
1. NADH + Dihydroxyacetone phosphate + Hydrogen Ion => NAD + Glycerol 3-phosphate; catalysed by Glycerol-3-phosphate dehydrogenase [NAD(+)], cytoplasmic (Gpd1l)
2. Decanoyl-CoA + Glycerol 3-phosphate => Coenzyme A + LPA(10:0/0:0); catalysed by Glycerol-3-phosphate acyltransferase 2, mitochondrial (Gpat2)
3. Transport: LPA(10:0/0:0) [Mitochondrial Outer Membrane] => LPA(10:0/0:0) [Endoplasmic Reticulum Membrane]
4. LPA(10:0/0:0) + Isotetradecanoyl-CoA => Coenzyme A + PA(10:0/i-14:0); catalysed by 1-acylglycerol-3-phosphate O-acyltransferase 1
5. Water + PA(10:0/i-14:0) => DG(10:0/i-14:0/0:0) + Phosphate; catalysed by Lipin 2
6. DG(10:0/i-14:0/0:0) + Isoheneicosanoyl-CoA => Coenzyme A + TG(10:0/i-14:0/i-21:0); catalysed by Diacylglycerol O-acyltransferase (Dgat1)

Linked pathways:
Glycolysis via Dihydroxyacetone phosphate

Pathway: De Novo Triacylglycerol Biosynthesis TG(10:0/i-14:0/i-21:0) (SMP0105166, PW106207)